A KEGG organism pathway
Organism: Variovorax sp. PAMC28562 (Prokaryotes > Bacteria > Betaproteobacteria > Variovorax)
Derived from the reference map by orthology, which does not show that the pathway is active here.

## Reaction sequence 1
1. Pantothenate => D-4'-Phosphopantothenate. ATP + Pantothenate <=> ADP + D-4'-Phosphopantothenate (R03018, EC 2.7.1.33). Catalysed by type III pantothenate kinase: H7F36_08280.
2. D-4'-Phosphopantothenate => (R)-4'-Phosphopantothenoyl-L-cysteine. CTP + D-4'-Phosphopantothenate + L-Cysteine <=> CMP + Diphosphate + (R)-4'-Phosphopantothenoyl-L-cysteine (R04231, EC 6.3.2.5). Catalysed by phosphopantothenoylcysteine decarboxylase / phosphopantothenate---cysteine ligase: coaBC (H7F36_14025).
3. (R)-4'-Phosphopantothenoyl-L-cysteine => Pantetheine 4'-phosphate. (R)-4'-Phosphopantothenoyl-L-cysteine <=> Pantetheine 4'-phosphate + CO2 (R03269, EC 4.1.1.36). Catalysed by phosphopantothenoylcysteine decarboxylase / phosphopantothenate---cysteine ligase: coaBC.
4. Pantetheine 4'-phosphate <=> Dephospho-CoA. ATP + Pantetheine 4'-phosphate <=> Diphosphate + Dephospho-CoA (R03035, EC 2.7.7.3). Catalysed by pantetheine-phosphate adenylyltransferase: coaD (H7F36_01355).
5. Dephospho-CoA => CoA. ATP + Dephospho-CoA <=> ADP + CoA (R00130, EC 2.7.1.24). Catalysed by dephospho-CoA kinase: H7F36_10290.

## Further reactions
- 2-Dehydropantoate <=> (R)-Pantoate. (R)-Pantoate + NADP+ <=> 2-Dehydropantoate + NADPH + H+ (R02472, EC 1.1.1.169). Catalysed by 2-dehydropantoate 2-reductase: H7F36_06465, H7F36_20100.
- L-Valine <=> 3-Methyl-2-oxobutanoic acid. L-Valine + 2-Oxoglutarate <=> 3-Methyl-2-oxobutanoic acid + L-Glutamate (R01214, EC 2.6.1.42). Catalysed by branched-chain amino acid aminotransferase: H7F36_06495.
- 3-Aminopropanal => beta-Alanine. 3-Aminopropanal + NAD+ + H2O <=> beta-Alanine + NADH + H+ (R00904, EC 1.2.1.3). Catalysed by aldehyde dehydrogenase (NAD+): H7F36_15760, H7F36_20645.
- CoA + Apo-[acyl-carrier protein] => Acyl-carrier protein + Adenosine 3',5'-bisphosphate. CoA + Apo-[acyl-carrier protein] <=> Adenosine 3',5'-bisphosphate + Acyl-carrier protein (R01625, EC 2.7.8.7, 2.7.8.-). Catalysed by holo-[acyl-carrier protein] synthase: H7F36_21740; 4'-phosphopantetheinyl transferase: H7F36_09310.
- Pyruvate => (S)-2-Acetolactate. (S)-2-Acetolactate + CO2 <=> 2 Pyruvate (R00226, EC 2.2.1.6). Catalysed by acetolactate synthase I/II/III large subunit: H7F36_15840, ilvB (H7F36_16030), H7F36_20825; acetolactate synthase I/III small subunit: ilvN (H7F36_15845).
- (S)-2-Acetolactate => (R)-2,3-Dihydroxy-3-methylbutanoate. (R)-2,3-Dihydroxy-3-methylbutanoate + NADP+ <=> (S)-2-Acetolactate + NADPH + H+ (R04439, EC 1.1.1.86). Catalysed by ketol-acid reductoisomerase: ilvC (H7F36_15850).
- (R)-2,3-Dihydroxy-3-methylbutanoate => 3-Methyl-2-oxobutanoic acid. (R)-2,3-Dihydroxy-3-methylbutanoate <=> 3-Methyl-2-oxobutanoic acid + H2O (R04441, EC 4.2.1.9). Catalysed by dihydroxy-acid dehydratase: ilvD (H7F36_19085).
- 5,6-Dihydrouracil => 3-Ureidopropionate. 5,6-Dihydrouracil + H2O <=> 3-Ureidopropionate (R02269, EC 3.5.2.2). Catalysed by dihydropyrimidinase: hydA (H7F36_15480).
- 3-Ureidopropionate => beta-Alanine. 3-Ureidopropionate + H2O <=> beta-Alanine + CO2 + Ammonia (R00905, EC 3.5.1.6). Catalysed by beta-ureidopropionase / N-carbamoyl-L-amino-acid hydrolase: uraD (H7F36_11060), H7F36_14245.
- Pantetheine => Pantetheine 4'-phosphate. ATP + Pantetheine <=> ADP + Pantetheine 4'-phosphate (R02971, EC 2.7.1.33). Catalysed by type III pantothenate kinase: H7F36_08280.
- N-((R)-Pantothenoyl)-L-cysteine => (R)-4'-Phosphopantothenoyl-L-cysteine. ATP + N-((R)-Pantothenoyl)-L-cysteine <=> ADP + (R)-4'-Phosphopantothenoyl-L-cysteine (R04391, EC 2.7.1.33). Catalysed by type III pantothenate kinase: H7F36_08280.

This pathway is Pantothenate and CoA biosynthesis - Variovorax sp. PAMC28562.
KEGG pathway vax00770
Class: Metabolism > Metabolism of cofactors and vitamins

## Modules complete in this genome
- Valine/isoleucine biosynthesis, pyruvate => valine / 2-oxobutanoate => isoleucine (M00019)
- Coenzyme A biosynthesis, pantothenate => CoA (M00120)
